AGORA2 Escherichia coli P0302308 13: Nucleotide salvage pathway
Organism: Escherichia coli P0302308 13
4 reactions and 4 genes.

- Adenine + 5-Phospho-alpha-D-ribose 1-diphosphate → AMP + Diphosphate in the cytosol. Adenine Phosphoribosyltransferase (EC 2.4.2.7, 2.4.2.8), encoded by ECP030230813_RS04880.
- Guanine + 5-Phospho-alpha-D-ribose 1-diphosphate → GMP + Diphosphate in the cytosol. Guanine Phosphoribosyltransferase (EC 2.4.2.22, 2.4.2.7, 2.4.2.8), encoded by ECP030230813_RS03015 or ECP030230813_RS03735.
- Hypoxanthine + 5-Phospho-alpha-D-ribose 1-diphosphate → IMP + Diphosphate in the cytosol. Hypoxanthine Phosphoribosyltransferase (Hypoxanthine) (EC 2.4.2.8), encoded by ECP030230813_RS03015.
- 5-Phospho-alpha-D-ribose 1-diphosphate + uracil → Diphosphate + UMP in the cytosol. uracil phosphoribosyltransferase (EC 2.4.2.9), encoded by unknown gene and ECP030230813_RS15320.